oxygenic photosynthesis in Solanum tuberosum
Subsystem of Solanum_tuberosum_SEED_model (dengxiao01/model_contorl), a genome-scale metabolic model of Solanum tuberosum. It holds 5 reactions and 24 genes.
The model file names no subsystems; reactions are grouped by the subsystem or pathway that their identifiers have in BiGG, VMH, KEGG or MetaCyc, so a group may be only a fragment of its pathway.

1. TPNH ferredoxin reductase, EC 1.18.1.2
   NADP + H+ + 2 Reduced-ferredoxins => NADPH + 2 Oxidized-ferredoxins  (cytosol_0)
   Genes: PGSC0003DMT400030830 or PGSC0003DMT400009192 or PGSC0003DMT400010484

2. TPNH ferredoxin reductase d0, EC 1.18.1.2
   NADP + H+ + 2 Reduced-ferredoxins => NADPH + 2 Oxidized-ferredoxins  (stroma_0)
   Genes: PGSC0003DMT400030830 or PGSC0003DMT400009192 or PGSC0003DMT400010484

3. plastoquinol plastocyanin reductase, EC 1.10.9.1, 1.10.99.1
   2 Oxidized-Plastocyanins + (all-E)-2,3-dimethyl-5-(3,7,11,15,19,23,27,31,35-nonamethyl-2,6,10,14,18,22,26,30,34-hexatricontanonaenyl)-1,4-benzenediol => 2 H+ + (all-E)-2,3-dimethyl-5-(3,7,11,15,19,23,27,31,35-nonamethyl-2,6,10,14,18,22,26,30,34-hexatricontanonaenyl)-2,5-cyclohexadiene-1-4-dione + 2 Plastocyanin-Reduced  (cytosol_0)
   Genes: PGSC0003DMT400035747 or PGSC0003DMT400007521

4. plastoquinol plastocyanin reductase d0, EC 1.10.9.1, 1.10.99.1
   2 Oxidized-Plastocyanins + (all-E)-2,3-dimethyl-5-(3,7,11,15,19,23,27,31,35-nonamethyl-2,6,10,14,18,22,26,30,34-hexatricontanonaenyl)-1,4-benzenediol => 2 H+ + (all-E)-2,3-dimethyl-5-(3,7,11,15,19,23,27,31,35-nonamethyl-2,6,10,14,18,22,26,30,34-hexatricontanonaenyl)-2,5-cyclohexadiene-1-4-dione + 2 Plastocyanin-Reduced  (stroma_0)
   Genes: PGSC0003DMT400035747 or PGSC0003DMT400007521

5. H2O:plastoquinone reductase (light-dependent), EC 1.10.3.9
   2 H2O + 4 hn + 2 (all-E)-2,3-dimethyl-5-(3,7,11,15,19,23,27,31,35-nonamethyl-2,6,10,14,18,22,26,30,34-hexatricontanonaenyl)-2,5-cyclohexadiene-1-4-dione => O2 + 2 (all-E)-2,3-dimethyl-5-(3,7,11,15,19,23,27,31,35-nonamethyl-2,6,10,14,18,22,26,30,34-hexatricontanonaenyl)-1,4-benzenediol  (stroma_0)
   Genes: PGSC0003DMT400013592 or PGSC0003DMT400057257 or PGSC0003DMT400045248 or PGSC0003DMT400096732 or (PGSC0003DMT400026009 or PGSC0003DMT400007189) or PGSC0003DMT400002421 or PGSC0003DMT400055931 or PGSC0003DMT400047280 or PGSC0003DMT400019490 or PGSC0003DMT400092522 or PGSC0003DMT400005977 or PGSC0003DMT400048015 or (PGSC0003DMT400094795 or PGSC0003DMT400010772 or PGSC0003DMT400041003) or (PGSC0003DMT400020261 or PGSC0003DMT400004386 or PGSC0003DMT400044462)

Genes: PGSC0003DMT400030830, PGSC0003DMT400009192, PGSC0003DMT400010484, PGSC0003DMT400035747, PGSC0003DMT400007521, PGSC0003DMT400013592, PGSC0003DMT400057257, PGSC0003DMT400045248, PGSC0003DMT400096732, PGSC0003DMT400026009, PGSC0003DMT400007189, PGSC0003DMT400002421, PGSC0003DMT400055931, PGSC0003DMT400047280, PGSC0003DMT400019490, PGSC0003DMT400092522, PGSC0003DMT400005977, PGSC0003DMT400048015, PGSC0003DMT400094795, PGSC0003DMT400010772, PGSC0003DMT400041003, PGSC0003DMT400020261, PGSC0003DMT400004386, PGSC0003DMT400044462